411489.0 (lanl/friendlyNets): Phenylalanine metabolism
Organism: Clostridium sp. L2-50
3 reactions and 4 genes.
The model file names no subsystems; reactions are grouped by the subsystem or pathway that their identifiers have in BiGG, VMH, KEGG or MetaCyc, so a group may be only a fragment of its pathway.

1. 2-phenylacetamide amidohydrolase (rxn01843_c0), EC 3.5.1.4
   2-Phenylacetamide + H2O + H+ <=> PACT + NH3  (cytosol)
   Genes: EDO58159.1

2. 4-hydroxy-2-oxopentanoate pyruvate-lyase (acetaldehyde-forming) (rxn00540_c0), EC 4.1.3.39
   Pyruvate + Acetaldehyde <=> 4-Hydroxy-2-oxovalerate  (cytosol)
   Genes: EDO56885.1

3. L-Phenylalanine:2-oxoglutarate aminotransferase (rxn00493_c0), EC 2.6.1.1, 2.6.1.5, 2.6.1.57
   2-Oxoglutarate + L-Phenylalanine <=> L-Glutamate + Phenylpyruvate  (cytosol)
   Genes: EDO58434.1 or EDO57195.1 or EDO57195.1

Genes: EDO58159.1, EDO56885.1, EDO58434.1, EDO57195.1